A KEGG organism pathway
Organism: Yersinia enterocolitica subsp. enterocolitica 8081 (serotype 0:8) (Prokaryotes > Bacteria > Enterobacteria > Yersinia)
Genes are placed on KEGG's reference pathway by orthology. The organism may not use every step.

## Reaction sequence 1
(1) L-Aspartate => 4-Phospho-L-aspartate. ATP + L-Aspartate <=> ADP + 4-Phospho-L-aspartate (R00480, EC 2.7.2.4). Catalysed by aspartate kinase: lysC (YE3873); bifunctional aspartokinase / homoserine dehydrogenase 1: thrA (YE0600); bifunctional aspartokinase / homoserine dehydrogenase 2: metL (YE0112).
(2) 4-Phospho-L-aspartate => L-Aspartate 4-semialdehyde. L-Aspartate 4-semialdehyde + Orthophosphate + NADP+ <=> 4-Phospho-L-aspartate + NADPH + H+ (R02291, EC 1.2.1.11). Catalysed by aspartate-semialdehyde dehydrogenase: asd (YE4018).
(3) L-Aspartate 4-semialdehyde <=> L-Homoserine. L-Homoserine + NAD+ <=> L-Aspartate 4-semialdehyde + NADH + H+ (R01773, EC 1.1.1.3). Catalysed by bifunctional aspartokinase / homoserine dehydrogenase 1: thrA; bifunctional aspartokinase / homoserine dehydrogenase 2: metL. Alternatively: L-Homoserine + NADP+ <=> L-Aspartate 4-semialdehyde + NADPH + H+ (R01775, EC 1.1.1.3). Catalysed by bifunctional aspartokinase / homoserine dehydrogenase 1: thrA; bifunctional aspartokinase / homoserine dehydrogenase 2: metL.
(4) L-Homoserine => O-Phospho-L-homoserine. ATP + L-Homoserine <=> ADP + O-Phospho-L-homoserine (R01771, EC 2.7.1.39). Catalysed by homoserine kinase: thrB (YE0601).
(5) O-Phospho-L-homoserine => L-Threonine. O-Phospho-L-homoserine + H2O <=> L-Threonine + Orthophosphate (R01466, EC 4.2.3.1). Catalysed by threonine synthase: thrC (YE0602).

## Reaction sequence 2
(1) 3-Phospho-D-glycerate <=> 3-Phosphonooxypyruvate. 3-Phospho-D-glycerate + NAD+ <=> 3-Phosphonooxypyruvate + NADH + H+ (R01513, EC 1.1.1.95). Catalysed by D-3-phosphoglycerate dehydrogenase / 2-oxoglutarate reductase: YE2604, serA (YE3400).
(2) 3-Phosphonooxypyruvate <=> O-Phospho-L-serine. O-Phospho-L-serine + 2-Oxoglutarate <=> 3-Phosphonooxypyruvate + L-Glutamate (R04173, EC 2.6.1.52). Catalysed by phosphoserine aminotransferase: serC (YE1537).
(3) O-Phospho-L-serine => L-Serine. O-Phospho-L-serine + H2O <=> L-Serine + Orthophosphate (R00582, EC 3.1.3.3). Catalysed by phosphoserine phosphatase: serB (YE0578).

## Reaction sequence 3
(1) Glycine + Lipoylprotein <=> [Protein]-S8-aminomethyldihydrolipoyllysine + CO2 (R03425, EC 1.4.4.2). Catalysed by glycine cleavage system P protein (glycine dehydrogenase): gcvP (YE3391).
(2) [Protein]-S8-aminomethyldihydrolipoyllysine + Tetrahydrofolate <=> Dihydrolipoylprotein + 5,10-Methylenetetrahydrofolate + Ammonia (R04125, EC 2.1.2.10). Catalysed by glycine cleavage system T protein (aminomethyltransferase): gcvT (YE3393).
(3) Dihydrolipoylprotein => Lipoylprotein. Dihydrolipoylprotein + NAD+ <=> Lipoylprotein + NADH + H+ (R03815, EC 1.8.1.4). Catalysed by dihydrolipoyl dehydrogenase: YE0131, lpdA (YE0702).
(4) From the substrate of step 2: Glycine + Tetrahydrofolate => Ammonia + 5,10-Methylenetetrahydrofolate. Glycine + Tetrahydrofolate + NAD+ <=> 5,10-Methylenetetrahydrofolate + Ammonia + CO2 + NADH + H+ (R01221, EC 1.4.1.27). Catalysed by glycine cleavage system P protein (glycine dehydrogenase): gcvP; dihydrolipoyl dehydrogenase: YE0131, lpdA; glycine cleavage system T protein (aminomethyltransferase): gcvT; glycine cleavage system H protein: gcsH (YE3392).

## Reaction sequence 4
(1) L-Serine + L-Homocysteine => L-Cystathionine. L-Serine + L-Homocysteine <=> L-Cystathionine + H2O (R01290, EC 4.2.1.22). Catalysed by cystathionine beta-synthase: uptG (YE1470).
(2) L-Cystathionine <=> L-Cysteine. L-Cystathionine + H2O <=> L-Cysteine + Ammonia + 2-Oxobutanoate (R01001, EC 4.4.1.1). Catalysed by cystathionine gamma-lyase: uptH (YE1469).

## Further reactions
Glycine <=> L-Serine. 5,10-Methylenetetrahydrofolate + Glycine + H2O <=> Tetrahydrofolate + L-Serine (R00945, EC 2.1.2.1). Catalysed by glycine hydroxymethyltransferase: glyA (YE1047).
L-Serine => Pyruvate. L-Serine <=> Pyruvate + Ammonia (R00220, EC 4.3.1.17, 4.3.1.19). Catalysed by L-serine dehydratase: sdaB (YE1472), sdaA (YE1779); threonine dehydratase: ilvA (YE0152), tdcB (YE0336), YE4167.
L-Threonine <=> Glycine. L-Threonine <=> Glycine + Acetaldehyde (R00751, EC 4.1.2.48). Catalysed by threonine aldolase: ltaA (YE1505).
Glycine <=> L-2-Amino-3-oxobutanoic acid. Acetyl-CoA + Glycine <=> CoA + L-2-Amino-3-oxobutanoic acid (R00371, EC 2.3.1.29). Catalysed by glycine C-acetyltransferase: kbl (YE0073).
Glycine <=> L-Allothreonine. L-Allothreonine <=> Glycine + Acetaldehyde (R06171, EC 4.1.2.48). Catalysed by threonine aldolase: ltaA.
L-Allothreonine => L-2-Amino-3-oxobutanoic acid. L-Allothreonine + NADP+ <=> L-2-Amino-3-oxobutanoic acid + NADPH + H+ (R10851, EC 1.1.1.381). Catalysed by 3-hydroxy acid dehydrogenase / malonic semialdehyde reductase: YE2028.
L-Threonine => 2-Oxobutanoate. L-Threonine <=> 2-Oxobutanoate + Ammonia (R00996, EC 4.3.1.19). Catalysed by threonine dehydratase: ilvA, tdcB, YE4167.
L-Threonine => L-2-Amino-3-oxobutanoic acid. L-Threonine + NAD+ <=> L-2-Amino-3-oxobutanoic acid + NADH + H+ (R01465, EC 1.1.1.103). Catalysed by threonine 3-dehydrogenase: tdh (YE0074).
L-Serine <=> D-Serine (R00589, EC 5.1.1.10). Catalysed by amino-acid racemase: YE1289.
D-Serine <=> Pyruvate. D-Serine <=> Pyruvate + Ammonia (R00221, EC 4.3.1.18). Catalysed by D-serine dehydratase: dsdA (YE0800).
L-Serine => L-Cysteine. L-Serine + Hydrogen sulfide <=> L-Cysteine + H2O (R00891, EC 4.2.1.22). Catalysed by cystathionine beta-synthase: uptG.
L-Serine => Phosphatidylserine. CDP-diacylglycerol + L-Serine <=> CMP + Phosphatidylserine (R01800, EC 2.7.8.8). Catalysed by CDP-diacylglycerol---serine O-phosphatidyltransferase: pssA (YE3248).
L-Serine => L-Tryptophan. L-Serine + Indoleglycerol phosphate <=> L-Tryptophan + D-Glyceraldehyde 3-phosphate + H2O (R02722, EC 4.2.1.20). Catalysed by tryptophan synthase alpha chain: trpA (YE2214); tryptophan synthase beta chain: trpB (YE2213).
D-Glycerate <=> Hydroxypyruvate. D-Glycerate + NAD+ <=> Hydroxypyruvate + NADH + H+ (R01388, EC 1.1.1.81). Catalysed by glyoxylate/hydroxypyruvate/2-ketogluconate reductase: YE4159; glyoxylate/hydroxypyruvate reductase: YE2422.
D-Glycerate <=> Hydroxypyruvate. D-Glycerate + NADP+ <=> Hydroxypyruvate + NADPH + H+ (R01392, EC 1.1.1.79, 1.1.1.81). Catalysed by glyoxylate/hydroxypyruvate/2-ketogluconate reductase: YE4159; glyoxylate/hydroxypyruvate reductase: YE2422.
D-Glycerate => 2-Phospho-D-glycerate. D-Glycerate + ATP <=> 2-Phospho-D-glycerate + ADP (R08572, EC 2.7.1.165). Catalysed by glycerate 2-kinase: glxK (YE0347).
2-Phospho-D-glycerate <=> 3-Phospho-D-glycerate (R01518, EC 5.4.2.11, 5.4.2.12). Catalysed by 2,3-bisphosphoglycerate-dependent phosphoglycerate mutase: gpmA (YE2924); 2,3-bisphosphoglycerate-independent phosphoglycerate mutase: YE0077; 2,3-bisphosphoglycerate-dependent phosphoglycerate mutase: gpmB (YE0592).

This pathway is Glycine, serine and threonine metabolism - Yersinia enterocolitica subsp. enterocolitica 8081 (serotype 0:8).
KEGG pathway yen00260
Class: Metabolism > Amino acid metabolism

Serine is derived from 3-phospho-D-glycerate, an intermediate of glycolysis, and glycine is derived from serine. Threonine is an essential amino acid, which animals cannot synthesize. In bacteria and plants, threonine is derived from aspartate.

## Modules complete in this genome
Serine biosynthesis, glycerate-3P => serine (M00020)
Cysteine biosynthesis, homocysteine + serine => cysteine (M00338)
Threonine biosynthesis, aspartate => homoserine => threonine (M00018)
Glycine cleavage system (M00621)
